One subsystem of AGORA2 Staphylococcus sciuri subsp sciuri DSM 20345, a genome-scale metabolic model of Staphylococcus sciuri subsp sciuri DSM 20345, version 2.01: 5 reactions and 5 genes.

1. Hydroxymethylglutaryl CoA synthase, EC 2.3.3.10
   CoA + H+ + Hydroxymethylglutaryl-CoA <-> Acetoacetyl-CoA + Acetyl-CoA + H2O  (cytosol)
   Genes: Staphylococcus_sciuri_subsp_sciuri_DSM_20345__.RAST.CDS.2439
   MetaNetX MNXR100660

2. Mevalonate Kinase (ATP) Cytosol
   ATP + (R)-mevalonate -> (R)-5-phosphonatomevalonate(3-) + ADP + H+  (cytosol)
   Genes: Staphylococcus_sciuri_subsp_sciuri_DSM_20345__.RAST.CDS.2472
   MetaNetX MNXR3507

3. Phosphomevalonate Kinase, Cytosol
   (R)-5-phosphonatomevalonate(3-) + ATP -> (R)-5-Diphosphomevalonate + ADP  (cytosol)
   Genes: Staphylococcus_sciuri_subsp_sciuri_DSM_20345__.RAST.CDS.2470
   MetaNetX MNXR69766

4. Diphosphomevalonate Decarboxylase, Cytosol
   (R)-5-Diphosphomevalonate + ATP -> ADP + CO2 + Isopentenyl diphosphate + phosphate  (cytosol)
   Genes: Staphylococcus_sciuri_subsp_sciuri_DSM_20345__.RAST.CDS.2471
   MetaNetX MNXR68753

5. Isopentenyl-Diphosphate D-Isomerase, EC 5.3.3.2
   Isopentenyl diphosphate <-> Dimethylallyl diphosphate  (cytosol)
   Genes: Staphylococcus_sciuri_subsp_sciuri_DSM_20345__.RAST.CDS.2474
   Rhea 23287; KEGG R01123; MetaNetX MNXR100796

Genes: Staphylococcus_sciuri_subsp_sciuri_DSM_20345__.RAST.CDS.2471, Staphylococcus_sciuri_subsp_sciuri_DSM_20345__.RAST.CDS.2439, Staphylococcus_sciuri_subsp_sciuri_DSM_20345__.RAST.CDS.2474, Staphylococcus_sciuri_subsp_sciuri_DSM_20345__.RAST.CDS.2472, Staphylococcus_sciuri_subsp_sciuri_DSM_20345__.RAST.CDS.2470

Subsystem: Squalene and cholesterol synthesis